lipid remodeling, cold stress in an organism or community that the file does not name (part 2 of 2)
Subsystem of Model Exported from COBRA Toolbox (emilpaulitz/PCM), a genome-scale metabolic model of an organism or community that the file does not name. It holds 152 reactions and 2 genes.

78. phytyl ester synthase (PES_pg31), EC 2.3.1.-
   [FA0705] CoA 16:1(7Z) [cis-hexadec-7-enoyl-CoA] [chloroplastMembrane] + [GL0201] DG(18:2(9Z,12Z)/16:2(7Z,10Z)), prokaryotic [chloroplastMembrane] -> CoA [chloroplast] + [GL0301] TG(16:1(7Z)_16:2(7Z,10Z)_18:2(9Z,12Z)) [plastoglobuli]
   Genes: ATTaz_0_1G50320 or ATTaz_0_3G35880

79. phytyl ester synthase (PES_pg32), EC 2.3.1.-
   [FA0705] CoA 16:1(7Z) [cis-hexadec-7-enoyl-CoA] [chloroplastMembrane] + [GL0201] DG(18:2(9Z,12Z)/16:3(7Z,10Z,13Z)), prokaryotic [chloroplastMembrane] -> CoA [chloroplast] + [GL0301] TG(16:1(7Z)_16:3(7Z,10Z,13Z)_18:2(9Z,12Z)) [plastoglobuli]
   Genes: ATTaz_0_1G50320 or ATTaz_0_3G35880

80. phytyl ester synthase (PES_pg33), EC 2.3.1.-
   [FA0705] CoA 16:1(7Z) [cis-hexadec-7-enoyl-CoA] [chloroplastMembrane] + [GL0201] DG(18:3(9Z,12Z,15Z)/16:2(7Z,10Z)), prokaryotic [chloroplastMembrane] -> CoA [chloroplast] + [GL0301] TG(16:1(7Z)_16:2(7Z,10Z)_18:3(9Z,12Z,15Z)) [plastoglobuli]
   Genes: ATTaz_0_1G50320 or ATTaz_0_3G35880

81. phytyl ester synthase (PES_pg34), EC 2.3.1.-
   [FA0705] CoA 16:1(7Z) [cis-hexadec-7-enoyl-CoA] [chloroplastMembrane] + [GL0201] DG(18:3(9Z,12Z,15Z)/16:3(7Z,10Z,13Z)), prokaryotic [chloroplastMembrane] -> CoA [chloroplast] + [GL0301] TG(18:3(9Z,12Z,15Z)/16:3(7Z,10Z,13Z)/16:1(7Z)) [plastoglobuli]
   Genes: ATTaz_0_1G50320 or ATTaz_0_3G35880

82. phytyl ester synthase (PES_pg35), EC 2.3.1.-
   [FA0705] CoA 16:1(7Z) [cis-hexadec-7-enoyl-CoA] [chloroplastMembrane] + [GL0201] DG(18:1(9Z)_18:2(9Z,12Z)) [chloroplastMembrane] -> CoA [chloroplast] + [GL0301] TG(16:1(7Z)_18:1(9Z)_18:2(9Z,12Z)) [plastoglobuli]
   Genes: ATTaz_0_1G50320 or ATTaz_0_3G35880

83. phytyl ester synthase (PES_pg36), EC 2.3.1.-
   [FA0705] CoA 16:1(7Z) [cis-hexadec-7-enoyl-CoA] [chloroplastMembrane] + [GL0201] DG(18:2(9Z,12Z)/18:2(9Z,12Z)) [chloroplastMembrane] -> CoA [chloroplast] + [GL0301] TG(16:1(7Z)_18:2(9Z,12Z)_18:2(9Z,12Z)) [plastoglobuli]
   Genes: ATTaz_0_1G50320 or ATTaz_0_3G35880

84. phytyl ester synthase (PES_pg37), EC 2.3.1.-
   [FA0705] CoA 16:1(7Z) [cis-hexadec-7-enoyl-CoA] [chloroplastMembrane] + [GL0201] DG(18:2(9Z,12Z)_18:3(9Z,12Z,15Z)) [chloroplastMembrane] -> CoA [chloroplast] + [GL0301] TG(16:1(7Z)_18:2(9Z,12Z)_18:3(9Z,12Z,15Z)) [plastoglobuli]
   Genes: ATTaz_0_1G50320 or ATTaz_0_3G35880

85. phytyl ester synthase (PES_pg38), EC 2.3.1.-
   [FA0705] CoA 16:1(7Z) [cis-hexadec-7-enoyl-CoA] [chloroplastMembrane] + [GL0201] DG(18:3(9Z,12Z,15Z)/18:3(9Z,12Z,15Z)) [chloroplastMembrane] -> CoA [chloroplast] + [GL0301] TG(18:3(9Z,12Z,15Z)/18:3(9Z,12Z,15Z)/16:1(7Z)) [plastoglobuli]
   Genes: ATTaz_0_1G50320 or ATTaz_0_3G35880

86. phytyl ester synthase (PES_pg39), EC 2.3.1.-
   [FA0705] CoA 16:2(7Z,10Z) [(7Z,10Z)-Hexadecadienoyl-CoA] [chloroplastMembrane] + [GL0201] DG(16:0/16:0) [chloroplastMembrane] -> CoA [chloroplast] + [GL0301] TG(16:0/16:0/16:2(7Z,10Z)) [plastoglobuli]
   Genes: ATTaz_0_1G50320 or ATTaz_0_3G35880

87. phytyl ester synthase (PES_pg4), EC 2.3.1.-
   [FA0706] 16:0-acp [Hexadecanoyl-[acyl-carrier-protein]] [chloroplast] + [GL0201] DG(16:1(7Z)_16:2(7Z,10Z)) [chloroplastMembrane] -> holo-[acyl-carrier-protein] [chloroplast] + [GL0301] TG(16:0_16:1(7Z)_16:2(7Z,10Z)) [plastoglobuli]
   Genes: ATTaz_0_1G50320 or ATTaz_0_3G35880

88. phytyl ester synthase (PES_pg40), EC 2.3.1.-
   [FA0705] CoA 16:2(7Z,10Z) [(7Z,10Z)-Hexadecadienoyl-CoA] [chloroplastMembrane] + [GL0201] DG(16:1(7Z)_16:0) [chloroplastMembrane] -> CoA [chloroplast] + [GL0301] TG(16:0_16:1(7Z)_16:2(7Z,10Z)) [plastoglobuli]
   Genes: ATTaz_0_1G50320 or ATTaz_0_3G35880

89. phytyl ester synthase (PES_pg41), EC 2.3.1.-
   [FA0705] CoA 16:2(7Z,10Z) [(7Z,10Z)-Hexadecadienoyl-CoA] [chloroplastMembrane] + [GL0201] DG(16:1(7Z)/16:1(7Z)) [chloroplastMembrane] -> CoA [chloroplast] + [GL0301] TG(16:1(7Z)_16:1(7Z)_16:2(7Z,10Z)) [plastoglobuli]
   Genes: ATTaz_0_1G50320 or ATTaz_0_3G35880

90. phytyl ester synthase (PES_pg42), EC 2.3.1.-
   [FA0705] CoA 16:2(7Z,10Z) [(7Z,10Z)-Hexadecadienoyl-CoA] [chloroplastMembrane] + [GL0201] DG(16:1(7Z)_16:2(7Z,10Z)) [chloroplastMembrane] -> CoA [chloroplast] + [GL0301] TG(16:1(7Z)_16:2(7Z,10Z)_16:2(7Z,10Z)) [plastoglobuli]
   Genes: ATTaz_0_1G50320 or ATTaz_0_3G35880

91. phytyl ester synthase (PES_pg43), EC 2.3.1.-
   [FA0705] CoA 16:2(7Z,10Z) [(7Z,10Z)-Hexadecadienoyl-CoA] [chloroplastMembrane] + [GL0201] DG(16:2(7Z,10Z)/16:2(7Z,10Z)) [chloroplastMembrane] -> CoA [chloroplast] + [GL0301] TG(16:2(7Z,10Z)/16:2(7Z,10Z)/16:2(7Z,10Z)) [plastoglobuli]
   Genes: ATTaz_0_1G50320 or ATTaz_0_3G35880

92. phytyl ester synthase (PES_pg44), EC 2.3.1.-
   [FA0705] CoA 16:2(7Z,10Z) [(7Z,10Z)-Hexadecadienoyl-CoA] [chloroplastMembrane] + [GL0201] DG(16:2(7Z,10Z)/16:3(7Z,10Z,13Z)) [chloroplastMembrane] -> CoA [chloroplast] + [GL0301] TG(16:2(7Z,10Z)_16:2(7Z,10Z)_16:3(7Z,10Z,13Z)) [plastoglobuli]
   Genes: ATTaz_0_1G50320 or ATTaz_0_3G35880

93. phytyl ester synthase (PES_pg45), EC 2.3.1.-
   [FA0705] CoA 16:2(7Z,10Z) [(7Z,10Z)-Hexadecadienoyl-CoA] [chloroplastMembrane] + [GL0201] DG(18:1(9Z)/16:0), prokaryotic [chloroplastMembrane] -> CoA [chloroplast] + [GL0301] TG(16:0_16:2(7Z,10Z)_18:1(9Z)) [plastoglobuli]
   Genes: ATTaz_0_1G50320 or ATTaz_0_3G35880

94. phytyl ester synthase (PES_pg46), EC 2.3.1.-
   [FA0705] CoA 16:2(7Z,10Z) [(7Z,10Z)-Hexadecadienoyl-CoA] [chloroplastMembrane] + [GL0201] DG(18:1(9Z)/16:1(7Z)), prokaryotic [chloroplastMembrane] -> CoA [chloroplast] + [GL0301] TG(16:1(7Z)_16:2(7Z,10Z)_18:1(9Z)) [plastoglobuli]
   Genes: ATTaz_0_1G50320 or ATTaz_0_3G35880

95. phytyl ester synthase (PES_pg47), EC 2.3.1.-
   [FA0705] CoA 16:2(7Z,10Z) [(7Z,10Z)-Hexadecadienoyl-CoA] [chloroplastMembrane] + [GL0201] DG(16:0/18:3(9Z,12Z,15Z)), eukaryotic [chloroplastMembrane] -> CoA [chloroplast] + [GL0301] TG(16:0_16:2(7Z,10Z)_18:3(9Z,12Z,15Z)) [plastoglobuli]
   Genes: ATTaz_0_1G50320 or ATTaz_0_3G35880

96. phytyl ester synthase (PES_pg48), EC 2.3.1.-
   [FA0705] CoA 16:2(7Z,10Z) [(7Z,10Z)-Hexadecadienoyl-CoA] [chloroplastMembrane] + [GL0201] DG(18:1(9Z)/16:2(7Z,10Z)), prokaryotic [chloroplastMembrane] -> CoA [chloroplast] + [GL0301] TG(16:2(7Z,10Z)_16:2(7Z,10Z)_18:1(9Z)) [plastoglobuli]
   Genes: ATTaz_0_1G50320 or ATTaz_0_3G35880

97. phytyl ester synthase (PES_pg49), EC 2.3.1.-
   [FA0705] CoA 16:2(7Z,10Z) [(7Z,10Z)-Hexadecadienoyl-CoA] [chloroplastMembrane] + [GL0201] DG(18:2(9Z,12Z)/16:1(7Z)), prokaryotic [chloroplastMembrane] -> CoA [chloroplast] + [GL0301] TG(16:1(7Z)_16:2(7Z,10Z)_18:2(9Z,12Z)) [plastoglobuli]
   Genes: ATTaz_0_1G50320 or ATTaz_0_3G35880

98. phytyl ester synthase (PES_pg5), EC 2.3.1.-
   [FA0706] 16:0-acp [Hexadecanoyl-[acyl-carrier-protein]] [chloroplast] + [GL0201] DG(16:2(7Z,10Z)/16:2(7Z,10Z)) [chloroplastMembrane] -> holo-[acyl-carrier-protein] [chloroplast] + [GL0301] TG(16:2(7Z,10Z)/16:2(7Z,10Z)/16:0) [plastoglobuli]
   Genes: ATTaz_0_1G50320 or ATTaz_0_3G35880

99. phytyl ester synthase (PES_pg50), EC 2.3.1.-
   [FA0705] CoA 16:2(7Z,10Z) [(7Z,10Z)-Hexadecadienoyl-CoA] [chloroplastMembrane] + [GL0201] DG(18:2(9Z,12Z)/16:2(7Z,10Z)), prokaryotic [chloroplastMembrane] -> CoA [chloroplast] + [GL0301] TG(16:2(7Z,10Z)_16:2(7Z,10Z)_18:2(9Z,12Z)) [plastoglobuli]
   Genes: ATTaz_0_1G50320 or ATTaz_0_3G35880

100. phytyl ester synthase (PES_pg51), EC 2.3.1.-
   [FA0705] CoA 16:2(7Z,10Z) [(7Z,10Z)-Hexadecadienoyl-CoA] [chloroplastMembrane] + [GL0201] DG(18:2(9Z,12Z)/16:3(7Z,10Z,13Z)), prokaryotic [chloroplastMembrane] -> CoA [chloroplast] + [GL0301] TG(16:2(7Z,10Z)_16:3(7Z,10Z,13Z)_18:2(9Z,12Z)) [plastoglobuli]
   Genes: ATTaz_0_1G50320 or ATTaz_0_3G35880

101. phytyl ester synthase (PES_pg52), EC 2.3.1.-
   [FA0705] CoA 16:2(7Z,10Z) [(7Z,10Z)-Hexadecadienoyl-CoA] [chloroplastMembrane] + [GL0201] DG(18:3(9Z,12Z,15Z)/16:2(7Z,10Z)), prokaryotic [chloroplastMembrane] -> CoA [chloroplast] + [GL0301] TG(16:2(7Z,10Z)_16:2(7Z,10Z)_18:3(9Z,12Z,15Z)) [plastoglobuli]
   Genes: ATTaz_0_1G50320 or ATTaz_0_3G35880

102. phytyl ester synthase (PES_pg53), EC 2.3.1.-
   [FA0705] CoA 16:2(7Z,10Z) [(7Z,10Z)-Hexadecadienoyl-CoA] [chloroplastMembrane] + [GL0201] DG(18:3(9Z,12Z,15Z)/16:3(7Z,10Z,13Z)), prokaryotic [chloroplastMembrane] -> CoA [chloroplast] + [GL0301] TG(16:2(7Z,10Z)_16:3(7Z,10Z,13Z)_18:3(9Z,12Z,15Z)) [plastoglobuli]
   Genes: ATTaz_0_1G50320 or ATTaz_0_3G35880

103. phytyl ester synthase (PES_pg54), EC 2.3.1.-
   [FA0705] CoA 16:2(7Z,10Z) [(7Z,10Z)-Hexadecadienoyl-CoA] [chloroplastMembrane] + [GL0201] DG(18:1(9Z)_18:2(9Z,12Z)) [chloroplastMembrane] -> CoA [chloroplast] + [GL0301] TG(16:2(7Z,10Z)_18:1(9Z)_18:2(9Z,12Z)) [plastoglobuli]
   Genes: ATTaz_0_1G50320 or ATTaz_0_3G35880

104. phytyl ester synthase (PES_pg55), EC 2.3.1.-
   [FA0705] CoA 16:2(7Z,10Z) [(7Z,10Z)-Hexadecadienoyl-CoA] [chloroplastMembrane] + [GL0201] DG(18:2(9Z,12Z)/18:2(9Z,12Z)) [chloroplastMembrane] -> CoA [chloroplast] + [GL0301] TG(16:2(7Z,10Z)_18:2(9Z,12Z)_18:2(9Z,12Z)) [plastoglobuli]
   Genes: ATTaz_0_1G50320 or ATTaz_0_3G35880

105. phytyl ester synthase (PES_pg56), EC 2.3.1.-
   [FA0705] CoA 16:2(7Z,10Z) [(7Z,10Z)-Hexadecadienoyl-CoA] [chloroplastMembrane] + [GL0201] DG(18:2(9Z,12Z)_18:3(9Z,12Z,15Z)) [chloroplastMembrane] -> CoA [chloroplast] + [GL0301] TG(16:2(7Z,10Z)_18:2(9Z,12Z)_18:3(9Z,12Z,15Z)) [plastoglobuli]
   Genes: ATTaz_0_1G50320 or ATTaz_0_3G35880

106. phytyl ester synthase (PES_pg57), EC 2.3.1.-
   [FA0705] CoA 16:2(7Z,10Z) [(7Z,10Z)-Hexadecadienoyl-CoA] [chloroplastMembrane] + [GL0201] DG(18:3(9Z,12Z,15Z)/18:3(9Z,12Z,15Z)) [chloroplastMembrane] -> CoA [chloroplast] + [GL0301] TG(16:2(7Z,10Z)_18:3(9Z,12Z,15Z)_18:3(9Z,12Z,15Z)) [plastoglobuli]
   Genes: ATTaz_0_1G50320 or ATTaz_0_3G35880

107. phytyl ester synthase (PES_pg58), EC 2.3.1.-
   [FA0705] CoA 16:3(7Z,10Z,13Z) [(7Z,10Z,13Z)-Hexadecatrienoyl-CoA] [chloroplastMembrane] + [GL0201] DG(16:0/16:0) [chloroplastMembrane] -> CoA [chloroplast] + [GL0301] TG(16:0/16:0/16:3(7Z,10Z,13Z)) [plastoglobuli]
   Genes: ATTaz_0_1G50320 or ATTaz_0_3G35880

108. phytyl ester synthase (PES_pg59), EC 2.3.1.-
   [FA0705] CoA 16:3(7Z,10Z,13Z) [(7Z,10Z,13Z)-Hexadecatrienoyl-CoA] [chloroplastMembrane] + [GL0201] DG(16:1(7Z)_16:0) [chloroplastMembrane] -> CoA [chloroplast] + [GL0301] TG(16:1(7Z)/16:0/16:3(7Z,10Z,13Z)) [plastoglobuli]
   Genes: ATTaz_0_1G50320 or ATTaz_0_3G35880

109. phytyl ester synthase (PES_pg6), EC 2.3.1.-
   [FA0706] 16:0-acp [Hexadecanoyl-[acyl-carrier-protein]] [chloroplast] + [GL0201] DG(16:2(7Z,10Z)/16:3(7Z,10Z,13Z)) [chloroplastMembrane] -> holo-[acyl-carrier-protein] [chloroplast] + [GL0301] TG(16:2(7Z,10Z)/16:3(7Z,10Z,13Z)/16:0) [plastoglobuli]
   Genes: ATTaz_0_1G50320 or ATTaz_0_3G35880

110. phytyl ester synthase (PES_pg60), EC 2.3.1.-
   [FA0705] CoA 16:3(7Z,10Z,13Z) [(7Z,10Z,13Z)-Hexadecatrienoyl-CoA] [chloroplastMembrane] + [GL0201] DG(16:1(7Z)/16:1(7Z)) [chloroplastMembrane] -> CoA [chloroplast] + [GL0301] TG(16:1(7Z)/16:1(7Z)/16:3(7Z,10Z,13Z)) [plastoglobuli]
   Genes: ATTaz_0_1G50320 or ATTaz_0_3G35880

111. phytyl ester synthase (PES_pg61), EC 2.3.1.-
   [FA0705] CoA 16:3(7Z,10Z,13Z) [(7Z,10Z,13Z)-Hexadecatrienoyl-CoA] [chloroplastMembrane] + [GL0201] DG(16:1(7Z)_16:2(7Z,10Z)) [chloroplastMembrane] -> CoA [chloroplast] + [GL0301] TG(16:1(7Z)_16:2(7Z,10Z)_16:3(7Z,10Z,13Z)) [plastoglobuli]
   Genes: ATTaz_0_1G50320 or ATTaz_0_3G35880

112. phytyl ester synthase (PES_pg62), EC 2.3.1.-
   [FA0705] CoA 16:3(7Z,10Z,13Z) [(7Z,10Z,13Z)-Hexadecatrienoyl-CoA] [chloroplastMembrane] + [GL0201] DG(16:2(7Z,10Z)/16:2(7Z,10Z)) [chloroplastMembrane] -> CoA [chloroplast] + [GL0301] TG(16:2(7Z,10Z)_16:2(7Z,10Z)_16:3(7Z,10Z,13Z)) [plastoglobuli]
   Genes: ATTaz_0_1G50320 or ATTaz_0_3G35880

113. phytyl ester synthase (PES_pg63), EC 2.3.1.-
   [FA0705] CoA 16:3(7Z,10Z,13Z) [(7Z,10Z,13Z)-Hexadecatrienoyl-CoA] [chloroplastMembrane] + [GL0201] DG(16:2(7Z,10Z)/16:3(7Z,10Z,13Z)) [chloroplastMembrane] -> CoA [chloroplast] + [GL0301] TG(16:2(7Z,10Z)/16:3(7Z,10Z,13Z)/16:3(7Z,10Z,13Z)) [plastoglobuli]
   Genes: ATTaz_0_1G50320 or ATTaz_0_3G35880

114. phytyl ester synthase (PES_pg64), EC 2.3.1.-
   [FA0705] CoA 16:3(7Z,10Z,13Z) [(7Z,10Z,13Z)-Hexadecatrienoyl-CoA] [chloroplastMembrane] + [GL0201] DG(18:1(9Z)/16:0), prokaryotic [chloroplastMembrane] -> CoA [chloroplast] + [GL0301] TG(18:1(9Z)/16:0/16:3(7Z,10Z,13Z)) [plastoglobuli]
   Genes: ATTaz_0_1G50320 or ATTaz_0_3G35880

115. phytyl ester synthase (PES_pg65), EC 2.3.1.-
   [FA0705] CoA 16:3(7Z,10Z,13Z) [(7Z,10Z,13Z)-Hexadecatrienoyl-CoA] [chloroplastMembrane] + [GL0201] DG(18:1(9Z)/16:1(7Z)), prokaryotic [chloroplastMembrane] -> CoA [chloroplast] + [GL0301] TG(18:1(9Z)/16:1(7Z)/16:3(7Z,10Z,13Z)) [plastoglobuli]
   Genes: ATTaz_0_1G50320 or ATTaz_0_3G35880

116. phytyl ester synthase (PES_pg66), EC 2.3.1.-
   [FA0705] CoA 16:3(7Z,10Z,13Z) [(7Z,10Z,13Z)-Hexadecatrienoyl-CoA] [chloroplastMembrane] + [GL0201] DG(16:0/18:3(9Z,12Z,15Z)), eukaryotic [chloroplastMembrane] -> CoA [chloroplast] + [GL0301] TG(16:0_16:3(7Z,10Z,13Z)_18:3(9Z,12Z,15Z)) [plastoglobuli]
   Genes: ATTaz_0_1G50320 or ATTaz_0_3G35880

117. phytyl ester synthase (PES_pg67), EC 2.3.1.-
   [FA0705] CoA 16:3(7Z,10Z,13Z) [(7Z,10Z,13Z)-Hexadecatrienoyl-CoA] [chloroplastMembrane] + [GL0201] DG(18:1(9Z)/16:2(7Z,10Z)), prokaryotic [chloroplastMembrane] -> CoA [chloroplast] + [GL0301] TG(16:2(7Z,10Z)_16:3(7Z,10Z,13Z)_18:1(9Z)) [plastoglobuli]
   Genes: ATTaz_0_1G50320 or ATTaz_0_3G35880

118. phytyl ester synthase (PES_pg68), EC 2.3.1.-
   [FA0705] CoA 16:3(7Z,10Z,13Z) [(7Z,10Z,13Z)-Hexadecatrienoyl-CoA] [chloroplastMembrane] + [GL0201] DG(18:2(9Z,12Z)/16:1(7Z)), prokaryotic [chloroplastMembrane] -> CoA [chloroplast] + [GL0301] TG(16:1(7Z)_16:3(7Z,10Z,13Z)_18:2(9Z,12Z)) [plastoglobuli]
   Genes: ATTaz_0_1G50320 or ATTaz_0_3G35880

119. phytyl ester synthase (PES_pg69), EC 2.3.1.-
   [FA0705] CoA 16:3(7Z,10Z,13Z) [(7Z,10Z,13Z)-Hexadecatrienoyl-CoA] [chloroplastMembrane] + [GL0201] DG(18:2(9Z,12Z)/16:2(7Z,10Z)), prokaryotic [chloroplastMembrane] -> CoA [chloroplast] + [GL0301] TG(16:2(7Z,10Z)_16:3(7Z,10Z,13Z)_18:2(9Z,12Z)) [plastoglobuli]
   Genes: ATTaz_0_1G50320 or ATTaz_0_3G35880

120. phytyl ester synthase (PES_pg7), EC 2.3.1.-
   [FA0706] 16:0-acp [Hexadecanoyl-[acyl-carrier-protein]] [chloroplast] + [GL0201] DG(18:1(9Z)/16:0), prokaryotic [chloroplastMembrane] -> holo-[acyl-carrier-protein] [chloroplast] + [GL0301] TG(16:0_16:0_18:1(9Z)) [plastoglobuli]
   Genes: ATTaz_0_1G50320 or ATTaz_0_3G35880

121. phytyl ester synthase (PES_pg70), EC 2.3.1.-
   [FA0705] CoA 16:3(7Z,10Z,13Z) [(7Z,10Z,13Z)-Hexadecatrienoyl-CoA] [chloroplastMembrane] + [GL0201] DG(18:2(9Z,12Z)/16:3(7Z,10Z,13Z)), prokaryotic [chloroplastMembrane] -> CoA [chloroplast] + [GL0301] TG(18:2(9Z,12Z)/16:3(7Z,10Z,13Z)/16:3(7Z,10Z,13Z)) [plastoglobuli]
   Genes: ATTaz_0_1G50320 or ATTaz_0_3G35880

122. phytyl ester synthase (PES_pg71), EC 2.3.1.-
   [FA0705] CoA 16:3(7Z,10Z,13Z) [(7Z,10Z,13Z)-Hexadecatrienoyl-CoA] [chloroplastMembrane] + [GL0201] DG(18:3(9Z,12Z,15Z)/16:2(7Z,10Z)), prokaryotic [chloroplastMembrane] -> CoA [chloroplast] + [GL0301] TG(16:2(7Z,10Z)_16:3(7Z,10Z,13Z)_18:3(9Z,12Z,15Z)) [plastoglobuli]
   Genes: ATTaz_0_1G50320 or ATTaz_0_3G35880

123. phytyl ester synthase (PES_pg72), EC 2.3.1.-
   [FA0705] CoA 16:3(7Z,10Z,13Z) [(7Z,10Z,13Z)-Hexadecatrienoyl-CoA] [chloroplastMembrane] + [GL0201] DG(18:3(9Z,12Z,15Z)/16:3(7Z,10Z,13Z)), prokaryotic [chloroplastMembrane] -> CoA [chloroplast] + [GL0301] TG(18:3(9Z,12Z,15Z)/16:3(7Z,10Z,13Z)/16:3(7Z,10Z,13Z)) [plastoglobuli]
   Genes: ATTaz_0_1G50320 or ATTaz_0_3G35880

124. phytyl ester synthase (PES_pg73), EC 2.3.1.-
   [FA0705] CoA 16:3(7Z,10Z,13Z) [(7Z,10Z,13Z)-Hexadecatrienoyl-CoA] [chloroplastMembrane] + [GL0201] DG(18:1(9Z)_18:2(9Z,12Z)) [chloroplastMembrane] -> CoA [chloroplast] + [GL0301] TG(16:3(7Z,10Z,13Z)_18:1(9Z)_18:2(9Z,12Z)) [plastoglobuli]
   Genes: ATTaz_0_1G50320 or ATTaz_0_3G35880

125. phytyl ester synthase (PES_pg74), EC 2.3.1.-
   [FA0705] CoA 16:3(7Z,10Z,13Z) [(7Z,10Z,13Z)-Hexadecatrienoyl-CoA] [chloroplastMembrane] + [GL0201] DG(18:2(9Z,12Z)/18:2(9Z,12Z)) [chloroplastMembrane] -> CoA [chloroplast] + [GL0301] TG(16:3(7Z,10Z,13Z)_18:2(9Z,12Z)_18:2(9Z,12Z)) [plastoglobuli]
   Genes: ATTaz_0_1G50320 or ATTaz_0_3G35880

126. phytyl ester synthase (PES_pg75), EC 2.3.1.-
   [FA0705] CoA 16:3(7Z,10Z,13Z) [(7Z,10Z,13Z)-Hexadecatrienoyl-CoA] [chloroplastMembrane] + [GL0201] DG(18:2(9Z,12Z)_18:3(9Z,12Z,15Z)) [chloroplastMembrane] -> CoA [chloroplast] + [GL0301] TG(16:3(7Z,10Z,13Z)_18:2(9Z,12Z)_18:3(9Z,12Z,15Z)) [plastoglobuli]
   Genes: ATTaz_0_1G50320 or ATTaz_0_3G35880

127. phytyl ester synthase (PES_pg76), EC 2.3.1.-
   [FA0705] CoA 16:3(7Z,10Z,13Z) [(7Z,10Z,13Z)-Hexadecatrienoyl-CoA] [chloroplastMembrane] + [GL0201] DG(18:3(9Z,12Z,15Z)/18:3(9Z,12Z,15Z)) [chloroplastMembrane] -> CoA [chloroplast] + [GL0301] TG(16:3(7Z,10Z,13Z)_18:3(9Z,12Z,15Z)_18:3(9Z,12Z,15Z)) [plastoglobuli]
   Genes: ATTaz_0_1G50320 or ATTaz_0_3G35880

128. phytyl ester synthase (PES_pg77), EC 2.3.1.-
   [FA0706] 18:0-acp [Stearoyl-(acyl-carrier-protein)] [chloroplast] + [GL0201] DG(16:0/16:0) [chloroplastMembrane] -> holo-[acyl-carrier-protein] [chloroplast] + [GL0301] TG(16:0/16:0/18:0) [plastoglobuli]
   Genes: ATTaz_0_1G50320 or ATTaz_0_3G35880

129. phytyl ester synthase (PES_pg78), EC 2.3.1.-
   [FA0706] 18:0-acp [Stearoyl-(acyl-carrier-protein)] [chloroplast] + [GL0201] DG(16:1(7Z)_16:0) [chloroplastMembrane] -> holo-[acyl-carrier-protein] [chloroplast] + [GL0301] TG(16:1(7Z)/16:0/18:0) [plastoglobuli]
   Genes: ATTaz_0_1G50320 or ATTaz_0_3G35880

130. phytyl ester synthase (PES_pg79), EC 2.3.1.-
   [FA0706] 18:0-acp [Stearoyl-(acyl-carrier-protein)] [chloroplast] + [GL0201] DG(16:1(7Z)/16:1(7Z)) [chloroplastMembrane] -> holo-[acyl-carrier-protein] [chloroplast] + [GL0301] TG(16:1(7Z)/16:1(7Z)/18:0) [plastoglobuli]
   Genes: ATTaz_0_1G50320 or ATTaz_0_3G35880

131. phytyl ester synthase (PES_pg8), EC 2.3.1.-
   [FA0706] 16:0-acp [Hexadecanoyl-[acyl-carrier-protein]] [chloroplast] + [GL0201] DG(18:1(9Z)/16:1(7Z)), prokaryotic [chloroplastMembrane] -> holo-[acyl-carrier-protein] [chloroplast] + [GL0301] TG(16:0_16:1(7Z)_18:1(9Z)) [plastoglobuli]
   Genes: ATTaz_0_1G50320 or ATTaz_0_3G35880

132. phytyl ester synthase (PES_pg80), EC 2.3.1.-
   [FA0706] 18:0-acp [Stearoyl-(acyl-carrier-protein)] [chloroplast] + [GL0201] DG(16:1(7Z)_16:2(7Z,10Z)) [chloroplastMembrane] -> holo-[acyl-carrier-protein] [chloroplast] + [GL0301] TG(16:1(7Z)/16:2(7Z,10Z)/18:0) [plastoglobuli]
   Genes: ATTaz_0_1G50320 or ATTaz_0_3G35880

133. phytyl ester synthase (PES_pg81), EC 2.3.1.-
   [FA0706] 18:0-acp [Stearoyl-(acyl-carrier-protein)] [chloroplast] + [GL0201] DG(16:2(7Z,10Z)/16:2(7Z,10Z)) [chloroplastMembrane] -> holo-[acyl-carrier-protein] [chloroplast] + [GL0301] TG(16:2(7Z,10Z)/16:2(7Z,10Z)/18:0) [plastoglobuli]
   Genes: ATTaz_0_1G50320 or ATTaz_0_3G35880

134. phytyl ester synthase (PES_pg82), EC 2.3.1.-
   [FA0706] 18:0-acp [Stearoyl-(acyl-carrier-protein)] [chloroplast] + [GL0201] DG(16:2(7Z,10Z)/16:3(7Z,10Z,13Z)) [chloroplastMembrane] -> holo-[acyl-carrier-protein] [chloroplast] + [GL0301] TG(16:2(7Z,10Z)/16:3(7Z,10Z,13Z)/18:0) [plastoglobuli]
   Genes: ATTaz_0_1G50320 or ATTaz_0_3G35880

135. phytyl ester synthase (PES_pg83), EC 2.3.1.-
   [FA0706] 18:0-acp [Stearoyl-(acyl-carrier-protein)] [chloroplast] + [GL0201] DG(18:1(9Z)/16:0), prokaryotic [chloroplastMembrane] -> holo-[acyl-carrier-protein] [chloroplast] + [GL0301] TG(18:1(9Z)/16:0/18:0) [plastoglobuli]
   Genes: ATTaz_0_1G50320 or ATTaz_0_3G35880

136. phytyl ester synthase (PES_pg84), EC 2.3.1.-
   [FA0706] 18:0-acp [Stearoyl-(acyl-carrier-protein)] [chloroplast] + [GL0201] DG(18:1(9Z)/16:1(7Z)), prokaryotic [chloroplastMembrane] -> holo-[acyl-carrier-protein] [chloroplast] + [GL0301] TG(18:1(9Z)/16:1(7Z)/18:0) [plastoglobuli]
   Genes: ATTaz_0_1G50320 or ATTaz_0_3G35880

137. phytyl ester synthase (PES_pg85), EC 2.3.1.-
   [FA0706] 18:0-acp [Stearoyl-(acyl-carrier-protein)] [chloroplast] + [GL0201] DG(16:0/18:3(9Z,12Z,15Z)), eukaryotic [chloroplastMembrane] -> holo-[acyl-carrier-protein] [chloroplast] + [GL0301] TG(16:0/18:3(9Z,12Z,15Z)/18:0) [plastoglobuli]
   Genes: ATTaz_0_1G50320 or ATTaz_0_3G35880

138. phytyl ester synthase (PES_pg86), EC 2.3.1.-
   [FA0706] 18:0-acp [Stearoyl-(acyl-carrier-protein)] [chloroplast] + [GL0201] DG(18:1(9Z)/16:2(7Z,10Z)), prokaryotic [chloroplastMembrane] -> holo-[acyl-carrier-protein] [chloroplast] + [GL0301] TG(18:1(9Z)/16:2(7Z,10Z)/18:0) [plastoglobuli]
   Genes: ATTaz_0_1G50320 or ATTaz_0_3G35880

139. phytyl ester synthase (PES_pg87), EC 2.3.1.-
   [FA0706] 18:0-acp [Stearoyl-(acyl-carrier-protein)] [chloroplast] + [GL0201] DG(18:2(9Z,12Z)/16:1(7Z)), prokaryotic [chloroplastMembrane] -> holo-[acyl-carrier-protein] [chloroplast] + [GL0301] TG(18:2(9Z,12Z)/16:1(7Z)/18:0) [plastoglobuli]
   Genes: ATTaz_0_1G50320 or ATTaz_0_3G35880

140. phytyl ester synthase (PES_pg88), EC 2.3.1.-
   [FA0706] 18:0-acp [Stearoyl-(acyl-carrier-protein)] [chloroplast] + [GL0201] DG(18:2(9Z,12Z)/16:2(7Z,10Z)), prokaryotic [chloroplastMembrane] -> holo-[acyl-carrier-protein] [chloroplast] + [GL0301] TG(18:2(9Z,12Z)/16:2(7Z,10Z)/18:0) [plastoglobuli]
   Genes: ATTaz_0_1G50320 or ATTaz_0_3G35880

141. phytyl ester synthase (PES_pg89), EC 2.3.1.-
   [FA0706] 18:0-acp [Stearoyl-(acyl-carrier-protein)] [chloroplast] + [GL0201] DG(18:2(9Z,12Z)/16:3(7Z,10Z,13Z)), prokaryotic [chloroplastMembrane] -> holo-[acyl-carrier-protein] [chloroplast] + [GL0301] TG(18:2(9Z,12Z)/16:3(7Z,10Z,13Z)/18:0) [plastoglobuli]
   Genes: ATTaz_0_1G50320 or ATTaz_0_3G35880

142. phytyl ester synthase (PES_pg9), EC 2.3.1.-
   [FA0706] 16:0-acp [Hexadecanoyl-[acyl-carrier-protein]] [chloroplast] + [GL0201] DG(16:0/18:3(9Z,12Z,15Z)), eukaryotic [chloroplastMembrane] -> holo-[acyl-carrier-protein] [chloroplast] + [GL0301] TG(16:0_16:0_18:3(9Z,12Z,15Z)) [plastoglobuli]
   Genes: ATTaz_0_1G50320 or ATTaz_0_3G35880

143. phytyl ester synthase (PES_pg90), EC 2.3.1.-
   [FA0706] 18:0-acp [Stearoyl-(acyl-carrier-protein)] [chloroplast] + [GL0201] DG(18:3(9Z,12Z,15Z)/16:2(7Z,10Z)), prokaryotic [chloroplastMembrane] -> holo-[acyl-carrier-protein] [chloroplast] + [GL0301] TG(18:3(9Z,12Z,15Z)/16:2(7Z,10Z)/18:0) [plastoglobuli]
   Genes: ATTaz_0_1G50320 or ATTaz_0_3G35880

144. phytyl ester synthase (PES_pg91), EC 2.3.1.-
   [FA0706] 18:0-acp [Stearoyl-(acyl-carrier-protein)] [chloroplast] + [GL0201] DG(18:3(9Z,12Z,15Z)/16:3(7Z,10Z,13Z)), prokaryotic [chloroplastMembrane] -> holo-[acyl-carrier-protein] [chloroplast] + [GL0301] TG(18:3(9Z,12Z,15Z)/16:3(7Z,10Z,13Z)/18:0) [plastoglobuli]
   Genes: ATTaz_0_1G50320 or ATTaz_0_3G35880

145. phytyl ester synthase (PES_pg92), EC 2.3.1.-
   [FA0706] 18:0-acp [Stearoyl-(acyl-carrier-protein)] [chloroplast] + [GL0201] DG(18:1(9Z)_18:2(9Z,12Z)) [chloroplastMembrane] -> holo-[acyl-carrier-protein] [chloroplast] + [GL0301] TG(18:1(9Z)/18:2(9Z,12Z)/18:0) [plastoglobuli]
   Genes: ATTaz_0_1G50320 or ATTaz_0_3G35880

146. phytyl ester synthase (PES_pg93), EC 2.3.1.-
   [FA0706] 18:0-acp [Stearoyl-(acyl-carrier-protein)] [chloroplast] + [GL0201] DG(18:2(9Z,12Z)/18:2(9Z,12Z)) [chloroplastMembrane] -> holo-[acyl-carrier-protein] [chloroplast] + [GL0301] TG(18:2(9Z,12Z)/18:2(9Z,12Z)/18:0) [plastoglobuli]
   Genes: ATTaz_0_1G50320 or ATTaz_0_3G35880

147. phytyl ester synthase (PES_pg94), EC 2.3.1.-
   [FA0706] 18:0-acp [Stearoyl-(acyl-carrier-protein)] [chloroplast] + [GL0201] DG(18:2(9Z,12Z)_18:3(9Z,12Z,15Z)) [chloroplastMembrane] -> holo-[acyl-carrier-protein] [chloroplast] + [GL0301] TG(18:2(9Z,12Z)/18:3(9Z,12Z,15Z)/18:0) [plastoglobuli]
   Genes: ATTaz_0_1G50320 or ATTaz_0_3G35880

148. phytyl ester synthase (PES_pg95), EC 2.3.1.-
   [FA0706] 18:0-acp [Stearoyl-(acyl-carrier-protein)] [chloroplast] + [GL0201] DG(18:3(9Z,12Z,15Z)/18:3(9Z,12Z,15Z)) [chloroplastMembrane] -> holo-[acyl-carrier-protein] [chloroplast] + [GL0301] TG(18:3(9Z,12Z,15Z)/18:3(9Z,12Z,15Z)/18:0) [plastoglobuli]
   Genes: ATTaz_0_1G50320 or ATTaz_0_3G35880

149. phytyl ester synthase (PES_pg96), EC 2.3.1.-
   [FA0706] 18:1(9Z)-acp [Oleoyl-(acyl-carrier-protein)] [chloroplast] + [GL0201] DG(16:0/16:0) [chloroplastMembrane] -> holo-[acyl-carrier-protein] [chloroplast] + [GL0301] TG(16:0_16:0_18:1(9Z)) [plastoglobuli]
   Genes: ATTaz_0_1G50320 or ATTaz_0_3G35880

150. phytyl ester synthase (PES_pg97), EC 2.3.1.-
   [FA0706] 18:1(9Z)-acp [Oleoyl-(acyl-carrier-protein)] [chloroplast] + [GL0201] DG(16:1(7Z)_16:0) [chloroplastMembrane] -> holo-[acyl-carrier-protein] [chloroplast] + [GL0301] TG(16:0_16:1(7Z)_18:1(9Z)) [plastoglobuli]
   Genes: ATTaz_0_1G50320 or ATTaz_0_3G35880

151. phytyl ester synthase (PES_pg98), EC 2.3.1.-
   [FA0706] 18:1(9Z)-acp [Oleoyl-(acyl-carrier-protein)] [chloroplast] + [GL0201] DG(16:1(7Z)/16:1(7Z)) [chloroplastMembrane] -> holo-[acyl-carrier-protein] [chloroplast] + [GL0301] TG(16:1(7Z)_16:1(7Z)_18:1(9Z)) [plastoglobuli]
   Genes: ATTaz_0_1G50320 or ATTaz_0_3G35880

152. phytyl ester synthase (PES_pg99), EC 2.3.1.-
   [FA0706] 18:1(9Z)-acp [Oleoyl-(acyl-carrier-protein)] [chloroplast] + [GL0201] DG(16:1(7Z)_16:2(7Z,10Z)) [chloroplastMembrane] -> holo-[acyl-carrier-protein] [chloroplast] + [GL0301] TG(16:1(7Z)_16:2(7Z,10Z)_18:1(9Z)) [plastoglobuli]
   Genes: ATTaz_0_1G50320 or ATTaz_0_3G35880